AGORA2 Cutibacterium acnes SK182: Phenylpropanoid biosynthesis
Organism: Cutibacterium acnes SK182
4 reactions and 2 genes.

1. Coniferyl aldehyde:NADP oxidoreductase
   Coniferaldehyde + H2O + NADP+ <=> Ferulate + 2 H+ + NADPH  (cytosol)
   Genes: WP_002519990.1 or HMPREF9205_RS00675

2. Coniferyl aldehyde:NAD oxidoreductase
   Coniferaldehyde + H2O + NAD+ <=> Ferulate + 2 H+ + NADH  (cytosol)
   Genes: HMPREF9205_RS00675 or WP_002519990.1

3. sinapoyl aldehyde:NADP oxidoreductase
   H2O + NADP+ + Sinapaldehyde <=> 2 H+ + NADPH + Sinapate  (cytosol)
   Genes: WP_002519990.1 or HMPREF9205_RS00675

4. sinapoyl aldehyde:NAD oxidoreductase
   H2O + NAD+ + Sinapaldehyde <=> 2 H+ + NADH + Sinapate  (cytosol)
   Genes: WP_002519990.1 or HMPREF9205_RS00675